AGORA2 Streptococcus pneumoniae 2072047: Lysine metabolism
Organism: Streptococcus pneumoniae 2072047
8 reactions and 8 genes.

reaction | equation | compartment | EC | gene rule | PMID
4-hydroxy-tetrahydrodipicolinate synthase | L-Aspartate 4-semialdehyde + Pyruvate ⇌ 4-hydroxy-tetrahydrodipicolinate + H2O + H+ | cytosol | - | 914136.3.1015.peg or 914136.3.1826.peg | -
4-hydroxy-tetrahydrodipicolinate reductase | 4-hydroxy-tetrahydrodipicolinate + H+ + NADH ⇌ H2O + NAD+ + 2,3,4,5-Tetrahydrodipicolinate | cytosol | - | 914136.3.1572.peg | -
L,L-diaminopimelate aminotransferase (irreversible) | L-glutamate + H2O + H+ + 2,3,4,5-Tetrahydrodipicolinate → LL-2,6-Diaminoheptanedioate + 2-Oxoglutarate | cytosol | - | 914136.3.2153.peg | -
Acetyl-L,L-diaminopimelate aminotransferase | 2-Oxoglutarate + N6-Acetyl-LL-2,6-diaminoheptanedioate ⇌ N Acetyl L 2 amino 6 oxopimelate + L-glutamate | cytosol | 2.6.1.- | 914136.3.2152.peg | -
2,3,4,5-Tetrahydrodipicolinate conversion to L-2-Amino-6-oxopimelate (spontaneous) | H2O + H+ + 2,3,4,5-Tetrahydrodipicolinate → L-2-Amino-6-oxopimelate | cytosol | - | - | -
N-acetyl-L,L-diaminopimelate deacetylase irreversible | H2O + N6-Acetyl-LL-2,6-diaminoheptanedioate → LL-2,6-Diaminoheptanedioate + Acetate | cytosol | - | AMCSP08_RS14075 | -
diaminopimelate decarboxylase | meso-2,6-Diaminoheptanedioate + H+ → CO2 + L-lysine | cytosol | 4.1.1.20 | AMCSP08_RS13795 | -
lysine decarboxylase | H+ + L-lysine → 1,5-Diaminopentane + CO2 | cytosol | 4.1.1.18 | AMCSP08_RS08495 | -

Genes: 914136.3.2153.peg, 914136.3.1572.peg, 914136.3.1015.peg, 914136.3.1826.peg, 914136.3.2152.peg, AMCSP08_RS14075, AMCSP08_RS13795, AMCSP08_RS08495